Metabolic pathways - Pseudomonas asiatica (part 2 of 10)
KEGG pathway pasi01100
Organism: Pseudomonas asiatica (Prokaryotes > Bacteria > other Gammaproteobacteria > Pseudomonas)
Projected from a reference pathway through KEGG orthologs, so not all of it need apply to this organism.
Only part of this genome's gene assignments is listed here.

[Pentose phosphate pathway (Pentose phosphate cycle) (module M00004, complete in this genome)]
1. beta-D-Glucose 6-phosphate <=> D-Glucono-1,5-lactone 6-phosphate. beta-D-Glucose 6-phosphate + NADP+ <=> D-Glucono-1,5-lactone 6-phosphate + NADPH + H+ (R02736, EC 1.1.1.363, 1.1.1.49). Catalysed by glucose-6-phosphate 1-dehydrogenase: zwf (LG197_04605), zwf (LG197_10440), zwf (LG197_23905). Alternatively: beta-D-Glucose 6-phosphate + NAD+ <=> D-Glucono-1,5-lactone 6-phosphate + NADH + H+ (R10907, EC 1.1.1.363). Catalysed by glucose-6-phosphate 1-dehydrogenase: zwf.
2. D-Glucono-1,5-lactone 6-phosphate <=> 6-Phospho-D-gluconate. D-Glucono-1,5-lactone 6-phosphate + H2O <=> 6-Phospho-D-gluconate (R02035, EC 3.1.1.31). Catalysed by 6-phosphogluconolactonase: pgl (LG197_10445); 6-phosphogluconolactonase: LG197_13040.
3. 6-Phospho-D-gluconate <=> D-Ribulose 5-phosphate. 6-Phospho-D-gluconate + NADP+ <=> D-Ribulose 5-phosphate + CO2 + NADPH + H+ (R01528, EC 1.1.1.44). Catalysed by 6-phosphogluconate dehydrogenase: gnd (LG197_23910). Alternatively: 6-Phospho-D-gluconate + NAD+ <=> D-Ribulose 5-phosphate + CO2 + NADH + H+ (R10221, EC 1.1.1.343). Catalysed by 6-phosphogluconate dehydrogenase: gnd.
4. D-Ribulose 5-phosphate <=> D-Xylulose 5-phosphate. Reaction R01529 (rpe), as in step 13 of module M00165.
5. From the product of step 3: D-Ribulose 5-phosphate <=> D-Ribose 5-phosphate. Reaction R01056 (rpiA), as in step 12 of module M00165.
6. D-Ribose 5-phosphate + D-Xylulose 5-phosphate <=> Sedoheptulose 7-phosphate + D-Glyceraldehyde 3-phosphate. Reaction R01641 (tkt, LG197_16500, LG197_16505, LG197_24080, LG197_24085), as in step 11 of module M00165.
7. Sedoheptulose 7-phosphate + D-Glyceraldehyde 3-phosphate <=> D-Erythrose 4-phosphate + D-Fructose 6-phosphate. Reaction R08575 (tal), as in step 9 of module M00165.
8. D-Erythrose 4-phosphate + D-Xylulose 5-phosphate <=> D-Fructose 6-phosphate + D-Glyceraldehyde 3-phosphate. Reaction R01067 (tkt, LG197_16500, LG197_16505, LG197_24080, LG197_24085), as in step 7 of module M00165.
9. D-Fructose 6-phosphate <=> alpha-D-Glucose 6-phosphate. alpha-D-Glucose 6-phosphate <=> D-Fructose 6-phosphate (R13199, EC 5.3.1.9). Catalysed by glucose-6-phosphate isomerase: pgi (LG197_01030), pgi (LG197_12130).
10. alpha-D-Glucose 6-phosphate <=> beta-D-Glucose 6-phosphate (R02739, EC 5.1.3.15, 5.3.1.9). Catalysed by glucose-6-phosphate 1-epimerase: LG197_04505; glucose-6-phosphate isomerase: pgi.

[Valine/isoleucine biosynthesis, pyruvate => valine / 2-oxobutanoate => isoleucine (module M00019, complete in this genome)]
1. Pyruvate <=> (S)-2-Acetolactate. (S)-2-Acetolactate + CO2 <=> 2 Pyruvate (R00226, EC 2.2.1.6). Catalysed by acetolactate synthase I/II/III large subunit: LG197_00920, LG197_18760, LG197_25585, LG197_27480, LG197_28290; acetolactate synthase I/III small subunit: ilvN (LG197_00915).
2. (S)-2-Acetolactate <=> 3-Hydroxy-3-methyl-2-oxobutanoic acid (R05071, EC 1.1.1.86). Catalysed by ketol-acid reductoisomerase: ilvC (LG197_00910).
3. 3-Hydroxy-3-methyl-2-oxobutanoic acid => (R)-2,3-Dihydroxy-3-methylbutanoate. (R)-2,3-Dihydroxy-3-methylbutanoate + NADP+ <=> 3-Hydroxy-3-methyl-2-oxobutanoic acid + NADPH + H+ (R04440, EC 1.1.1.86). Catalysed by ketol-acid reductoisomerase: ilvC.
Alternative to steps 2-3: (S)-2-Acetolactate => (R)-2,3-Dihydroxy-3-methylbutanoate. (R)-2,3-Dihydroxy-3-methylbutanoate + NADP+ <=> (S)-2-Acetolactate + NADPH + H+ (R04439, EC 1.1.1.86). Catalysed by ketol-acid reductoisomerase: ilvC.
4. (R)-2,3-Dihydroxy-3-methylbutanoate <=> 3-Methyl-2-oxobutanoic acid. (R)-2,3-Dihydroxy-3-methylbutanoate <=> 3-Methyl-2-oxobutanoic acid + H2O (R04441, EC 4.2.1.9). Catalysed by dihydroxy-acid dehydratase: ilvD (LG197_03350).
5. 3-Methyl-2-oxobutanoic acid <=> L-Valine. L-Valine + 2-Oxoglutarate <=> 3-Methyl-2-oxobutanoic acid + L-Glutamate (R01214, EC 2.6.1.42). Catalysed by branched-chain amino acid aminotransferase: LG197_18405.
6. New starting compound: 2-Oxobutanoate <=> (S)-2-Aceto-2-hydroxybutanoate. Pyruvate + 2-Oxobutanoate <=> (S)-2-Aceto-2-hydroxybutanoate + CO2 (R08648, EC 2.2.1.6). Catalysed by acetolactate synthase I/II/III large subunit: LG197_00920, LG197_18760, LG197_25585, LG197_27480, LG197_28290; acetolactate synthase I/III small subunit: ilvN.
7. (S)-2-Aceto-2-hydroxybutanoate <=> (R)-3-Hydroxy-3-methyl-2-oxopentanoate (R05069, EC 1.1.1.86). Catalysed by ketol-acid reductoisomerase: ilvC.
8. (R)-3-Hydroxy-3-methyl-2-oxopentanoate => (R)-2,3-Dihydroxy-3-methylpentanoate. (R)-2,3-Dihydroxy-3-methylpentanoate + NADP+ <=> (R)-3-Hydroxy-3-methyl-2-oxopentanoate + NADPH + H+ (R05068, EC 1.1.1.86). Catalysed by ketol-acid reductoisomerase: ilvC.
9. (R)-2,3-Dihydroxy-3-methylpentanoate <=> (S)-3-Methyl-2-oxopentanoic acid. (R)-2,3-Dihydroxy-3-methylpentanoate <=> (S)-3-Methyl-2-oxopentanoic acid + H2O (R05070, EC 4.2.1.9). Catalysed by dihydroxy-acid dehydratase: ilvD.
10. (S)-3-Methyl-2-oxopentanoic acid <=> L-Isoleucine. L-Isoleucine + 2-Oxoglutarate <=> (S)-3-Methyl-2-oxopentanoic acid + L-Glutamate (R02199, EC 2.6.1.42). Catalysed by branched-chain amino acid aminotransferase: LG197_18405.

[Heme biosynthesis, plants and bacteria, glutamate => heme (module M00121, complete in this genome)]
1. L-Glutamate <=> L-Glutamyl-tRNA(Glu). tRNA(Glu) + L-Glutamate + ATP <=> L-Glutamyl-tRNA(Glu) + Diphosphate + AMP (R05578, EC 6.1.1.17). Catalysed by glutamyl-tRNA synthetase: gltX (LG197_12780).
2. L-Glutamyl-tRNA(Glu) <=> (S)-4-Amino-5-oxopentanoate. L-Glutamyl-tRNA(Glu) + NADPH + H+ <=> (S)-4-Amino-5-oxopentanoate + tRNA(Glu) + NADP+ (R04109, EC 1.2.1.70). Catalysed by glutamyl-tRNA reductase: hemA (LG197_09105).
3. (S)-4-Amino-5-oxopentanoate <=> 5-Aminolevulinate. 5-Aminolevulinate <=> (S)-4-Amino-5-oxopentanoate (R02272, EC 5.4.3.8). Catalysed by glutamate-1-semialdehyde 2,1-aminomutase: hemL (LG197_01605).
4. 5-Aminolevulinate <=> Porphobilinogen. 2 5-Aminolevulinate <=> Porphobilinogen + 2 H2O (R00036, EC 4.2.1.24). Catalysed by porphobilinogen synthase: hemB (LG197_20575).
5. Porphobilinogen <=> Hydroxymethylbilane. 4 Porphobilinogen + H2O <=> Hydroxymethylbilane + 4 Ammonia (R00084, EC 2.5.1.61). Catalysed by hydroxymethylbilane synthase: hemC (LG197_05965).
6. Hydroxymethylbilane <=> Uroporphyrinogen III. Hydroxymethylbilane <=> Uroporphyrinogen III + H2O (R03165, EC 4.2.1.75). Catalysed by uroporphyrinogen-III synthase: LG197_05970.
7. Uroporphyrinogen III <=> Coproporphyrinogen III. Uroporphyrinogen III <=> Coproporphyrinogen III + 4 CO2 (R03197, EC 4.1.1.37). Catalysed by uroporphyrinogen decarboxylase: hemE (LG197_03075).
8. Coproporphyrinogen III <=> Protoporphyrinogen IX. Coproporphyrinogen III + Oxygen <=> Protoporphyrinogen IX + 2 CO2 + 2 H2O (R03220, EC 1.3.3.3). Catalysed by coproporphyrinogen III oxidase: hemF (LG197_05310). Alternatively: Coproporphyrinogen III + 2 S-Adenosyl-L-methionine <=> Protoporphyrinogen IX + 2 CO2 + 2 L-Methionine + 2 5'-Deoxyadenosine (R06895, EC 1.3.98.3). Catalysed by oxygen-independent coproporphyrinogen III oxidase: hemN (LG197_24970).
9. Protoporphyrinogen IX <=> Protoporphyrin. Protoporphyrinogen IX + 3 Acceptor <=> Protoporphyrin + 3 Reduced acceptor (R12605, EC 1.3.99.-). Catalysed by protoporphyrinogen IX oxidase: hemJ (LG197_07290).
10. Protoporphyrin <=> Heme. Protoporphyrin + Fe2+ <=> Heme + 2 H+ (R00310, EC 4.98.1.1). Catalysed by protoporphyrin/coproporphyrin ferrochelatase: hemH (LG197_09165).

[Histidine biosynthesis, PRPP => histidine (module M00026, complete in this genome)]
1. 5-Phospho-alpha-D-ribose 1-diphosphate <=> 1-(5-Phospho-D-ribosyl)-ATP. 1-(5-Phospho-D-ribosyl)-ATP + Diphosphate <=> ATP + 5-Phospho-alpha-D-ribose 1-diphosphate (R01071, EC 2.4.2.17). Catalysed by ATP phosphoribosyltransferase: hisG (LG197_10165).
2. 1-(5-Phospho-D-ribosyl)-ATP <=> Phosphoribosyl-AMP. 1-(5-Phospho-D-ribosyl)-ATP + H2O <=> Phosphoribosyl-AMP + Diphosphate (R04035, EC 3.6.1.31). Catalysed by phosphoribosyl-ATP pyrophosphohydrolase: LG197_02765.
3. Phosphoribosyl-AMP <=> 5-(5-Phospho-D-ribosylaminoformimino)-1-(5-phosphoribosyl)-imidazole-4-carboxamide. Phosphoribosyl-AMP + H2O <=> 5-(5-Phospho-D-ribosylaminoformimino)-1-(5-phosphoribosyl)-imidazole-4-carboxamide (R04037, EC 3.5.4.19). Catalysed by phosphoribosyl-AMP cyclohydrolase: hisI (LG197_02760).
4. 5-(5-Phospho-D-ribosylaminoformimino)-1-(5-phosphoribosyl)-imidazole-4-carboxamide <=> N-(5'-Phospho-D-1'-ribulosylformimino)-5-amino-1-(5''-phospho-D-ribosyl)-4-imidazolecarboxamide (R04640, EC 5.3.1.16). Catalysed by phosphoribosylformimino-5-aminoimidazole carboxamide ribotide isomerase: hisA (LG197_06570).
5. N-(5'-Phospho-D-1'-ribulosylformimino)-5-amino-1-(5''-phospho-D-ribosyl)-4-imidazolecarboxamide <=> D-erythro-1-(Imidazol-4-yl)glycerol 3-phosphate. N-(5'-Phospho-D-1'-ribulosylformimino)-5-amino-1-(5''-phospho-D-ribosyl)-4-imidazolecarboxamide + L-Glutamine <=> D-erythro-1-(Imidazol-4-yl)glycerol 3-phosphate + 1-(5'-Phosphoribosyl)-5-amino-4-imidazolecarboxamide + L-Glutamate (R04558, EC 4.3.2.10). Catalysed by imidazole glycerol-phosphate synthase subunit HisF: hisF (LG197_06575); imidazole glycerol-phosphate synthase subunit HisH: hisH (LG197_06560).
6. D-erythro-1-(Imidazol-4-yl)glycerol 3-phosphate <=> 3-(Imidazol-4-yl)-2-oxopropyl phosphate. D-erythro-1-(Imidazol-4-yl)glycerol 3-phosphate <=> 3-(Imidazol-4-yl)-2-oxopropyl phosphate + H2O (R03457, EC 4.2.1.19). Catalysed by imidazoleglycerol-phosphate dehydratase: hisB (LG197_06555).
7. 3-(Imidazol-4-yl)-2-oxopropyl phosphate <=> L-Histidinol phosphate. L-Histidinol phosphate + 2-Oxoglutarate <=> 3-(Imidazol-4-yl)-2-oxopropyl phosphate + L-Glutamate (R03243, EC 2.6.1.9). Catalysed by histidinol-phosphate aminotransferase: hisC (LG197_10175).
8. L-Histidinol phosphate <=> L-Histidinol. L-Histidinol phosphate + H2O <=> L-Histidinol + Orthophosphate (R03013, EC 3.1.3.15). Catalysed by histidinol-phosphatase: hisN (LG197_19425); histidinol-phosphatase: LG197_03455, LG197_11710.
9. L-Histidinol <=> L-Histidinal. L-Histidinol + NAD+ <=> L-Histidinal + NADH + H+ (R03012, EC 1.1.1.23). Catalysed by histidinol dehydrogenase: hisD (LG197_10170).
10. L-Histidinal <=> L-Histidine. L-Histidinal + H2O + NAD+ <=> L-Histidine + NADH + H+ (R01163, EC 1.1.1.23). Catalysed by histidinol dehydrogenase: hisD.

[Lysine biosynthesis, succinyl-DAP pathway, aspartate => lysine (module M00016, complete in this genome)]
1. L-Aspartate <=> 4-Phospho-L-aspartate. ATP + L-Aspartate <=> ADP + 4-Phospho-L-aspartate (R00480, EC 2.7.2.4). Catalysed by aspartate kinase: LG197_25850.
2. 4-Phospho-L-aspartate <=> L-Aspartate 4-semialdehyde. L-Aspartate 4-semialdehyde + Orthophosphate + NADP+ <=> 4-Phospho-L-aspartate + NADPH + H+ (R02291, EC 1.2.1.11). Catalysed by aspartate-semialdehyde dehydrogenase: asd (LG197_12870).
3. L-Aspartate 4-semialdehyde <=> (2S,4S)-4-Hydroxy-2,3,4,5-tetrahydrodipicolinate. L-Aspartate 4-semialdehyde + Pyruvate <=> (2S,4S)-4-Hydroxy-2,3,4,5-tetrahydrodipicolinate + H2O (R10147, EC 4.3.3.7). Catalysed by 4-hydroxy-tetrahydrodipicolinate synthase: LG197_13155, dapA (LG197_16180), dapA (LG197_27075).
4. (2S,4S)-4-Hydroxy-2,3,4,5-tetrahydrodipicolinate <=> 2,3,4,5-Tetrahydrodipicolinate. 2,3,4,5-Tetrahydrodipicolinate + NAD+ + H2O <=> (2S,4S)-4-Hydroxy-2,3,4,5-tetrahydrodipicolinate + NADH + H+ (R04198, EC 1.17.1.8). Catalysed by 4-hydroxy-tetrahydrodipicolinate reductase: dapB (LG197_01165). Alternatively: 2,3,4,5-Tetrahydrodipicolinate + NADP+ + H2O <=> (2S,4S)-4-Hydroxy-2,3,4,5-tetrahydrodipicolinate + NADPH + H+ (R04199, EC 1.17.1.8). Catalysed by 4-hydroxy-tetrahydrodipicolinate reductase: dapB.
5. 2,3,4,5-Tetrahydrodipicolinate <=> N-Succinyl-2-L-amino-6-oxoheptanedioate. Succinyl-CoA + 2,3,4,5-Tetrahydrodipicolinate + H2O <=> CoA + N-Succinyl-2-L-amino-6-oxoheptanedioate (R04365, EC 2.3.1.117). Catalysed by 2,3,4,5-tetrahydropyridine-2,6-dicarboxylate N-succinyltransferase: dapD (LG197_11040).
6. N-Succinyl-2-L-amino-6-oxoheptanedioate <=> N-Succinyl-LL-2,6-diaminoheptanedioate. N-Succinyl-LL-2,6-diaminoheptanedioate + 2-Oxoglutarate <=> N-Succinyl-2-L-amino-6-oxoheptanedioate + L-Glutamate (R04475, EC 2.6.1.17). Catalysed by acetylornithine/N-succinyldiaminopimelate aminotransferase: LG197_06995; N-succinyldiaminopimelate aminotransferase: dapC (LG197_11055).
7. N-Succinyl-LL-2,6-diaminoheptanedioate <=> LL-2,6-Diaminoheptanedioate. N-Succinyl-LL-2,6-diaminoheptanedioate + H2O <=> Succinate + LL-2,6-Diaminoheptanedioate (R02734, EC 3.5.1.18). Catalysed by succinyl-diaminopimelate desuccinylase: dapE (LG197_11015).
8. LL-2,6-Diaminoheptanedioate <=> meso-2,6-Diaminoheptanedioate (R02735, EC 5.1.1.7). Catalysed by diaminopimelate epimerase: dapF (LG197_03900).
9. meso-2,6-Diaminoheptanedioate <=> L-Lysine. meso-2,6-Diaminoheptanedioate <=> L-Lysine + CO2 (R00451, EC 4.1.1.20). Catalysed by diaminopimelate decarboxylase: lysA (LG197_03895), lysA (LG197_13220).

[Cobalamin biosynthesis, cobyrinate a,c-diamide => cobalamin (module M00122, complete in this genome)]
1. Cob(II)yrinate a,c diamide <=> Adenosyl cobyrinate a,c diamide. 2 ATP + 2 Cob(II)yrinate a,c diamide + [Reduced NADPH---hemoprotein reductase] <=> 2 Triphosphate + 2 Adenosyl cobyrinate a,c diamide + [Oxidized NADPH---hemoprotein reductase] (R12184, EC 2.5.1.17). Catalysed by cob(I)alamin adenosyltransferase: LG197_00015; cob(I)alamin adenosyltransferase: cobO (LG197_11460).
2. Adenosyl cobyrinate a,c diamide <=> Adenosyl cobyrinate hexaamide. Adenosyl cobyrinate a,c diamide + 4 L-Glutamine + 4 ATP + 4 H2O <=> Adenosyl cobyrinate hexaamide + 4 L-Glutamate + 4 Orthophosphate + 4 ADP (R05225, EC 6.3.5.10). Catalysed by adenosylcobyric acid synthase: LG197_11485.
3. Adenosyl cobyrinate hexaamide <=> Adenosyl cobinamide. ATP + Adenosyl cobyrinate hexaamide + (R)-1-Aminopropan-2-ol <=> ADP + Orthophosphate + Adenosyl cobinamide (R07302, EC 6.3.1.10). Catalysed by cobalamin biosynthesis protein CobC: cobD (LG197_11480); adenosylcobinamide-phosphate synthase: cbiB (LG197_11475).
4. Adenosyl cobinamide <=> Adenosyl cobinamide phosphate. Adenosyl cobinamide + ATP <=> Adenosyl cobinamide phosphate + ADP (R05221, EC 2.7.1.156). Catalysed by adenosylcobinamide kinase / adenosylcobinamide-phosphate guanylyltransferase: cobU (LG197_11490). Alternatively: Adenosyl cobinamide + GTP <=> Adenosyl cobinamide phosphate + GDP (R06558, EC 2.7.1.156). Catalysed by adenosylcobinamide kinase / adenosylcobinamide-phosphate guanylyltransferase: cobU.
Alternative to steps 3-4: Adenosyl cobyrinate hexaamide <=> Adenosyl cobinamide phosphate. Adenosyl cobyrinate hexaamide + D-1-Aminopropan-2-ol O-phosphate + ATP <=> Adenosyl cobinamide phosphate + ADP + Orthophosphate (R06529, EC 6.3.1.10). Catalysed by cobalamin biosynthesis protein CobC: cobD; adenosylcobinamide-phosphate synthase: cbiB.
5. Adenosyl cobinamide phosphate <=> Adenosine-GDP-cobinamide. Adenosyl cobinamide phosphate + GTP <=> Adenosine-GDP-cobinamide + Diphosphate (R05222, EC 2.7.7.62). Catalysed by adenosylcobinamide kinase / adenosylcobinamide-phosphate guanylyltransferase: cobU.
6. New starting compound: Dimethylbenzimidazole <=> N1-(5-Phospho-alpha-D-ribosyl)-5,6-dimethylbenzimidazole. Nicotinate D-ribonucleotide + Dimethylbenzimidazole <=> Nicotinate + N1-(5-Phospho-alpha-D-ribosyl)-5,6-dimethylbenzimidazole + H+ (R04148, EC 2.4.2.21). Catalysed by nicotinate-nucleotide--dimethylbenzimidazole phosphoribosyltransferase: cobT (LG197_11495).
7. N1-(5-Phospho-alpha-D-ribosyl)-5,6-dimethylbenzimidazole <=> alpha-Ribazole. N1-(5-Phospho-alpha-D-ribosyl)-5,6-dimethylbenzimidazole + H2O <=> alpha-Ribazole + Orthophosphate (R04594, EC 3.1.3.73). Catalysed by alpha-ribazole phosphatase: LG197_11500.
8. Adenosine-GDP-cobinamide + alpha-Ribazole <=> Cobamide coenzyme. Cobamide coenzyme + GMP <=> Adenosine-GDP-cobinamide + alpha-Ribazole (R05223, EC 2.7.8.26). Catalysed by adenosylcobinamide-GDP ribazoletransferase: LG197_11505.

[Lysine degradation, bacteria, L-lysine => glutarate => succinate/acetyl-CoA (module M00957, complete in this genome)]
1. L-Lysine <=> 5-Aminopentanamide. L-Lysine + Oxygen <=> 5-Aminopentanamide + CO2 + H2O (R00449, EC 1.13.12.2). Catalysed by lysine 2-monooxygenase: LG197_07045.
2. 5-Aminopentanamide <=> 5-Aminopentanoate. 5-Aminopentanamide + H2O <=> 5-Aminopentanoate + Ammonia (R02273, EC 3.5.1.30). Catalysed by 5-aminopentanamidase: LG197_07040.
3. 5-Aminopentanoate <=> 5-Oxopentanoate. 5-Aminopentanoate + 2-Oxoglutarate <=> 5-Oxopentanoate + L-Glutamate (R02274, EC 2.6.1.48). Catalysed by 5-aminovalerate/4-aminobutyrate aminotransferase: gabT (LG197_06160).
4. 5-Oxopentanoate <=> Glutarate. 5-Oxopentanoate + NAD+ + H2O <=> Glutarate + NADH + H+ (R02401, EC 1.2.1.20). Catalysed by succinate-semialdehyde dehydrogenase / glutarate-semialdehyde dehydrogenase: gabD (LG197_06155).
5. Glutarate + 2-Oxoglutarate <=> (S)-2-Hydroxyglutarate + Succinate. Glutarate + 2-Oxoglutarate + Oxygen <=> (S)-2-Hydroxyglutarate + Succinate + CO2 (R12216, EC 1.14.11.64). Catalysed by glutarate dioxygenase: csiD (LG197_20595).
6. (S)-2-Hydroxyglutarate <=> 2-Oxoglutarate. (S)-2-Hydroxyglutarate + Quinone <=> 2-Oxoglutarate + Hydroquinone (R12217, EC 1.1.5.13). Catalysed by (S)-2-hydroxyglutarate dehydrogenase: lhgO (LG197_20590).
7. From the product of step 4: Glutarate <=> Glutaryl-CoA. Reaction R13035.
8. Glutaryl-CoA <=> Crotonoyl-CoA. Glutaryl-CoA + Electron-transferring flavoprotein <=> Crotonoyl-CoA + Reduced electron-transferring flavoprotein + CO2 (R02488, EC 1.3.8.6). Catalysed by glutaryl-CoA dehydrogenase: LG197_05760.
9. Crotonoyl-CoA <=> (S)-3-Hydroxybutanoyl-CoA. Reaction R03026 (LG197_13980, LG197_19000, fadB), as in step 26 of module M00087.
10. (S)-3-Hydroxybutanoyl-CoA <=> Acetoacetyl-CoA. Reaction R01975 (fadB), as in step 27 of module M00087.
11. Acetoacetyl-CoA <=> Acetyl-CoA. Reaction R00238 (LG197_00625, LG197_08100, LG197_13970, LG197_21695, fadA, LG197_15375), as in step 28 of module M00087.

[Methylcitrate cycle (module M00982, complete in this genome)]
1. Oxaloacetate + Propanoyl-CoA <=> 2-Methylcitrate. 2-Methylcitrate + CoA <=> Propanoyl-CoA + Oxaloacetate + H2O (R00931, EC 2.3.3.5). Catalysed by 2-methylcitrate synthase: prpC.
2. 2-Methylcitrate <=> 2-Methyl-trans-aconitate. 2-Methylcitrate <=> 2-Methyl-trans-aconitate + H2O (R11263, EC 4.2.1.117). Catalysed by 2-methylcitrate dehydratase (2-methyl-trans-aconitate forming): acnD (LG197_14450).
3. 2-Methyl-trans-aconitate <=> (Z)-But-2-ene-1,2,3-tricarboxylate (R11264, EC 5.3.3.-). Catalysed by 2-methylaconitate isomerase: prpF (LG197_14455).
Alternative to steps 2-3: 2-Methylcitrate <=> (Z)-But-2-ene-1,2,3-tricarboxylate. 2-Methylcitrate <=> (Z)-But-2-ene-1,2,3-tricarboxylate + H2O (R04424, EC 4.2.1.79). Catalysed by 2-methylcitrate dehydratase: prpD (LG197_14460).
4. (Z)-But-2-ene-1,2,3-tricarboxylate <=> (2S,3R)-3-Hydroxybutane-1,2,3-tricarboxylate. (2S,3R)-3-Hydroxybutane-1,2,3-tricarboxylate <=> (Z)-But-2-ene-1,2,3-tricarboxylate + H2O (R04425, EC 4.2.1.99). Catalysed by aconitate hydratase 2 / 2-methylisocitrate dehydratase: acnB; aconitate hydratase A / 2-methylisocitrate dehydratase: acnA.
5. (2S,3R)-3-Hydroxybutane-1,2,3-tricarboxylate <=> Succinate. (2S,3R)-3-Hydroxybutane-1,2,3-tricarboxylate <=> Pyruvate + Succinate (R00409, EC 4.1.3.30). Catalysed by isocitrate/methylisocitrate lyase: aceA (LG197_24250); methylisocitrate lyase: prpB (LG197_14440).
6. Succinate <=> Fumarate. Reaction R02164 (sdhA, LG197_24640, sdhC, sdhD), as in step 8 of module M00009.
7. Fumarate <=> (S)-Malate. Reaction R01082 (LG197_28480, LG197_10065, LG197_11880), as in step 9 of module M00009.
8. (S)-Malate <=> Oxaloacetate. Reaction R00342 (LG197_08485), as in step 10 of module M00009. Alternatively: Reaction R00361 (mqo), as in step 10 of module M00009.

[Riboflavin biosynthesis, plants and bacteria, GTP => riboflavin/FMN/FAD (module M00125, complete in this genome)]
1. GTP <=> 2,5-Diamino-6-(5-phospho-D-ribosylamino)pyrimidin-4(3H)-one. GTP + 4 H2O <=> Formate + 2,5-Diamino-6-(5-phospho-D-ribosylamino)pyrimidin-4(3H)-one + 2 Orthophosphate (R00425, EC 3.5.4.25). Catalysed by GTP cyclohydrolase II: ribA (LG197_07795); 3,4-dihydroxy 2-butanone 4-phosphate synthase / GTP cyclohydrolase II: ribB (LG197_07765), LG197_21940.
2. 2,5-Diamino-6-(5-phospho-D-ribosylamino)pyrimidin-4(3H)-one <=> 5-Amino-6-(5'-phosphoribosylamino)uracil. 2,5-Diamino-6-(5-phospho-D-ribosylamino)pyrimidin-4(3H)-one + H2O <=> 5-Amino-6-(5'-phosphoribosylamino)uracil + Ammonia (R03459, EC 3.5.4.26). Catalysed by diaminohydroxyphosphoribosylaminopyrimidine deaminase / 5-amino-6-(5-phosphoribosylamino)uracil reductase: ribD (LG197_07755).
3. 5-Amino-6-(5'-phosphoribosylamino)uracil <=> 5-Amino-6-(5'-phospho-D-ribitylamino)uracil. 5-Amino-6-(5'-phospho-D-ribitylamino)uracil + NADP+ <=> 5-Amino-6-(5'-phosphoribosylamino)uracil + NADPH + H+ (R03458, EC 1.1.1.193). Catalysed by diaminohydroxyphosphoribosylaminopyrimidine deaminase / 5-amino-6-(5-phosphoribosylamino)uracil reductase: ribD.
4. 5-Amino-6-(5'-phospho-D-ribitylamino)uracil <=> 5-Amino-6-(1-D-ribitylamino)uracil. 5-Amino-6-(5'-phospho-D-ribitylamino)uracil + H2O <=> 5-Amino-6-(1-D-ribitylamino)uracil + Orthophosphate (R07280, EC 3.1.3.104). Catalysed by FMN hydrolase / 5-amino-6-(5-phospho-D-ribitylamino)uracil phosphatase: LG197_03915.
5. New starting compound: D-Ribulose 5-phosphate <=> L-3,4-Dihydroxybutan-2-one 4-phosphate. D-Ribulose 5-phosphate <=> L-3,4-Dihydroxybutan-2-one 4-phosphate + Formate (R07281, EC 4.1.99.12). Catalysed by 3,4-dihydroxy 2-butanone 4-phosphate synthase: ribB (LG197_07825); 3,4-dihydroxy 2-butanone 4-phosphate synthase / GTP cyclohydrolase II: ribB, LG197_21940.
6. 5-Amino-6-(1-D-ribitylamino)uracil + L-3,4-Dihydroxybutan-2-one 4-phosphate <=> 6,7-Dimethyl-8-(D-ribityl)lumazine. 5-Amino-6-(1-D-ribitylamino)uracil + L-3,4-Dihydroxybutan-2-one 4-phosphate <=> 6,7-Dimethyl-8-(D-ribityl)lumazine + 2 H2O + Orthophosphate (R04457, EC 2.5.1.78). Catalysed by 6,7-dimethyl-8-ribityllumazine synthase: ribE (LG197_07770).
7. 6,7-Dimethyl-8-(D-ribityl)lumazine <=> Riboflavin. 2 6,7-Dimethyl-8-(D-ribityl)lumazine <=> Riboflavin + 5-Amino-6-(1-D-ribitylamino)uracil (R00066, EC 2.5.1.9). Catalysed by riboflavin synthase: LG197_07760, LG197_20560.
8. Riboflavin <=> FMN. ATP + Riboflavin <=> ADP + FMN (R00549, EC 2.7.1.26). Catalysed by riboflavin kinase / FMN adenylyltransferase: ribF (LG197_08225).
9. FMN <=> FAD. ATP + FMN <=> Diphosphate + FAD (R00161, EC 2.7.7.2). Catalysed by riboflavin kinase / FMN adenylyltransferase: ribF.

[Leucine degradation, leucine => acetoacetate + acetyl-CoA (module M00036, complete in this genome)]
1. L-Leucine <=> 4-Methyl-2-oxopentanoate. L-Leucine + 2-Oxoglutarate <=> 4-Methyl-2-oxopentanoate + L-Glutamate (R01090, EC 2.6.1.42). Catalysed by branched-chain amino acid aminotransferase: LG197_18405.
2. 4-Methyl-2-oxopentanoate + Enzyme N6-(lipoyl)lysine => [Dihydrolipoyllysine-residue (2-methylpropanoyl)transferase] S-(3-methylbutanoyl)dihydrolipoyllysine. 4-Methyl-2-oxopentanoate + Thiamin diphosphate <=> 3-Methyl-1-hydroxybutyl-ThPP + CO2 (R07601, EC 1.2.4.4). Catalysed by 2-oxoisovalerate dehydrogenase E1 component subunit alpha: LG197_25765; 2-oxoisovalerate dehydrogenase E1 component subunit beta: LG197_25770. Then: 3-Methyl-1-hydroxybutyl-ThPP + Enzyme N6-(lipoyl)lysine <=> [Dihydrolipoyllysine-residue (2-methylpropanoyl)transferase] S-(3-methylbutanoyl)dihydrolipoyllysine + Thiamin diphosphate (R07602, EC 1.2.4.4). Catalysed by 2-oxoisovalerate dehydrogenase E1 component subunit alpha: LG197_25765; 2-oxoisovalerate dehydrogenase E1 component subunit beta: LG197_25770.
3. [Dihydrolipoyllysine-residue (2-methylpropanoyl)transferase] S-(3-methylbutanoyl)dihydrolipoyllysine <=> 3-Methylbutanoyl-CoA + Enzyme N6-(dihydrolipoyl)lysine. 3-Methylbutanoyl-CoA + Enzyme N6-(dihydrolipoyl)lysine <=> CoA + [Dihydrolipoyllysine-residue (2-methylpropanoyl)transferase] S-(3-methylbutanoyl)dihydrolipoyllysine (R04097, EC 2.3.1.168). Catalysed by 2-oxoisovalerate dehydrogenase E2 component (dihydrolipoyl transacylase): LG197_25775.
4. Enzyme N6-(dihydrolipoyl)lysine <=> Enzyme N6-(lipoyl)lysine. Reaction R07618 (lpdA), as in step 6 of module M00009.
5. From the product of step 3: 3-Methylbutanoyl-CoA <=> 3-Methylcrotonyl-CoA. 3-Methylbutanoyl-CoA + FAD <=> 3-Methylcrotonyl-CoA + FADH2 (R04095, EC 1.3.8.4, 1.3.8.7). Catalysed by acyl-CoA dehydrogenase: LG197_15400, LG197_21555, LG197_21975; isovaleryl-CoA dehydrogenase: LG197_24015.
6. 3-Methylcrotonyl-CoA <=> 3-Methylglutaconyl-CoA. ATP + 3-Methylcrotonyl-CoA + HCO3- <=> ADP + Orthophosphate + 3-Methylglutaconyl-CoA (R04138, EC 6.4.1.4). Catalysed by 3-methylcrotonyl-CoA carboxylase alpha subunit: LG197_24030; 3-methylcrotonyl-CoA carboxylase beta subunit: LG197_24020.
7. 3-Methylglutaconyl-CoA <=> (S)-3-Hydroxy-3-methylglutaryl-CoA. (S)-3-Hydroxy-3-methylglutaryl-CoA <=> 3-Methylglutaconyl-CoA + H2O (R02085, EC 4.2.1.18). Catalysed by methylglutaconyl-CoA hydratase: LG197_24025.
8. (S)-3-Hydroxy-3-methylglutaryl-CoA <=> Acetoacetate. (S)-3-Hydroxy-3-methylglutaryl-CoA <=> Acetyl-CoA + Acetoacetate (R01360, EC 4.1.3.4). Catalysed by hydroxymethylglutaryl-CoA lyase: LG197_20750.

[Ubiquinone biosynthesis, prokaryotes, chorismate (+ polyprenyl-PP) => ubiquinol (module M00117, complete in this genome)]
1. Chorismate <=> 4-Hydroxybenzoate. 4-Hydroxybenzoate + Pyruvate <=> Chorismate (R01302, EC 4.1.3.40). Catalysed by chorismate lyase: LG197_04430.
2. 4-Hydroxybenzoate + all-trans-Polyprenyl diphosphate <=> 4-Hydroxy-3-polyprenylbenzoate. all-trans-Polyprenyl diphosphate + 4-Hydroxybenzoate <=> 4-Hydroxy-3-polyprenylbenzoate + Diphosphate (R05000, EC 2.5.1.39). Catalysed by 4-hydroxybenzoate polyprenyltransferase: ubiA (LG197_04435).
3. 4-Hydroxy-3-polyprenylbenzoate <=> 2-Polyprenylphenol. 2-Polyprenylphenol + CO2 <=> 4-Hydroxy-3-polyprenylbenzoate (R04985, EC 4.1.1.98). Catalysed by 4-hydroxy-3-polyprenylbenzoate decarboxylase: ubiD (LG197_03825); flavin prenyltransferase: ubiX (LG197_07920).
4. 2-Polyprenylphenol <=> 2-Polyprenyl-6-hydroxyphenol. 2-Polyprenylphenol + NADPH + H+ + Oxygen <=> 2-Polyprenyl-6-hydroxyphenol + NADP+ + H2O (R08768, EC 1.14.13.240). Catalysed by 2-polyprenylphenol 6-hydroxylase: LG197_03735.
5. 2-Polyprenyl-6-hydroxyphenol <=> 2-Polyprenyl-6-methoxyphenol. 2-Polyprenyl-6-hydroxyphenol + S-Adenosyl-L-methionine <=> 2-Polyprenyl-6-methoxyphenol + S-Adenosyl-L-homocysteine (R08769, EC 2.1.1.222). Catalysed by 2-polyprenyl-6-hydroxyphenyl methylase / 3-demethylubiquinone-9 3-methyltransferase: ubiG (LG197_11930).
6. 2-Polyprenyl-6-methoxyphenol <=> 2-Methoxy-6-all-trans-polyprenyl-1,4-benzoquinol. 2-Polyprenyl-6-methoxyphenol + Oxygen <=> 2-Methoxy-6-all-trans-polyprenyl-1,4-benzoquinol + H2O (R12658, EC 1.14.13.-). Catalysed by 2-octaprenyl-6-methoxyphenol hydroxylase: ubiH (LG197_03745).
7. 2-Methoxy-6-all-trans-polyprenyl-1,4-benzoquinol <=> 5-Methoxy-2-methyl-3-(all-trans-polyprenyl)benzene-1,4-diol. S-Adenosyl-L-methionine + 2-Methoxy-6-all-trans-polyprenyl-1,4-benzoquinol <=> S-Adenosyl-L-homocysteine + 5-Methoxy-2-methyl-3-(all-trans-polyprenyl)benzene-1,4-diol (R09737, EC 2.1.1.201). Catalysed by demethylmenaquinone methyltransferase / 2-methoxy-6-polyprenyl-1,4-benzoquinol methylase: ubiE (LG197_02745).
8. 5-Methoxy-2-methyl-3-(all-trans-polyprenyl)benzene-1,4-diol <=> 3-Demethylubiquinol. 5-Methoxy-2-methyl-3-(all-trans-polyprenyl)benzene-1,4-diol + Reduced acceptor + Oxygen <=> 3-Demethylubiquinol + Acceptor + H2O (R12067, EC 1.14.99.60). Catalysed by 3-demethoxyubiquinol 3-hydroxylase: coq7 (LG197_07270).
9. 3-Demethylubiquinol <=> Ubiquinol. S-Adenosyl-L-methionine + 3-Demethylubiquinol <=> S-Adenosyl-L-homocysteine + Ubiquinol (R12657, EC 2.1.1.64). Catalysed by 2-polyprenyl-6-hydroxyphenyl methylase / 3-demethylubiquinone-9 3-methyltransferase: ubiG.

[Deoxyribonucleotide biosynthesis, ADP/GDP/CDP/UDP => dATP/dGTP/dCTP/dUTP (module M00053, complete in this genome)]
1. ADP <=> dADP. dADP + Thioredoxin disulfide + H2O <=> Thioredoxin + ADP (R02017, EC 1.17.4.1). Catalysed by ribonucleoside-diphosphate reductase alpha chain: LG197_27375; ribonucleoside-diphosphate reductase beta chain: LG197_27380.
2. dADP <=> dATP. ATP + dADP <=> ADP + dATP (R01137, EC 2.7.4.6). Catalysed by nucleoside-diphosphate kinase: ndk (LG197_09775).
3. New starting compound: GDP <=> dGDP. dGDP + Thioredoxin disulfide + H2O <=> GDP + Thioredoxin (R02019, EC 1.17.4.1). Catalysed by ribonucleoside-diphosphate reductase alpha chain: LG197_27375; ribonucleoside-diphosphate reductase beta chain: LG197_27380.
4. dGDP <=> dGTP. ATP + dGDP <=> ADP + dGTP (R01857, EC 2.7.4.6). Catalysed by nucleoside-diphosphate kinase: ndk.
5. New starting compound: CDP <=> dCDP. dCDP + Thioredoxin disulfide + H2O <=> Thioredoxin + CDP (R02024, EC 1.17.4.1). Catalysed by ribonucleoside-diphosphate reductase alpha chain: LG197_27375; ribonucleoside-diphosphate reductase beta chain: LG197_27380.
6. dCDP <=> dCTP. ATP + dCDP <=> ADP + dCTP (R02326, EC 2.7.4.6). Catalysed by nucleoside-diphosphate kinase: ndk.
